Biosynthesis of cofactors - Latimeria chalumnae (coelacanth)
KEGG pathway lcm01240
Organism: Latimeria chalumnae (coelacanth) (Eukaryotes > Animals > Fishes > Coelacanthiformes)
Genes are placed on KEGG's reference pathway by orthology. The organism may not use every step.
Class: Pathway map

[Heme biosynthesis, animals and fungi, glycine => heme (module M00868, complete in this genome)]
1) Glycine => 5-Aminolevulinate. Succinyl-CoA + Glycine <=> 5-Aminolevulinate + CoA + CO2 (R00830, EC 2.3.1.37). Catalysed by 5-aminolevulinate synthase: ALAS1 (102352626), ALAS2 (102357971).
2) 5-Aminolevulinate => Porphobilinogen. 2 5-Aminolevulinate <=> Porphobilinogen + 2 H2O (R00036, EC 4.2.1.24). Catalysed by porphobilinogen synthase: ALAD (102366603).
3) Porphobilinogen => Hydroxymethylbilane. 4 Porphobilinogen + H2O <=> Hydroxymethylbilane + 4 Ammonia (R00084, EC 2.5.1.61). Catalysed by hydroxymethylbilane synthase: HMBSA (102355978).
4) Hydroxymethylbilane => Uroporphyrinogen III. Hydroxymethylbilane <=> Uroporphyrinogen III + H2O (R03165, EC 4.2.1.75). Catalysed by uroporphyrinogen-III synthase: UROS (102353973).
5) Uroporphyrinogen III => Coproporphyrinogen III. Uroporphyrinogen III <=> Coproporphyrinogen III + 4 CO2 (R03197, EC 4.1.1.37). Catalysed by uroporphyrinogen decarboxylase: UROD (102349216).
6) Coproporphyrinogen III => Protoporphyrinogen IX. Coproporphyrinogen III + Oxygen <=> Protoporphyrinogen IX + 2 CO2 + 2 H2O (R03220, EC 1.3.3.3). Catalysed by coproporphyrinogen III oxidase: CPOX (102355030).
7) Protoporphyrinogen IX => Protoporphyrin. Protoporphyrinogen IX + 3 Oxygen <=> Protoporphyrin + 3 Hydrogen peroxide (R03222, EC 1.3.3.4). Catalysed by protoporphyrinogen/coproporphyrinogen III oxidase: PPOX (102358876).
8) Protoporphyrin => Heme. Protoporphyrin + Fe2+ <=> Heme + 2 H+ (R00310, EC 4.98.1.1). Catalysed by protoporphyrin/coproporphyrin ferrochelatase: FECH (102355302).

[NAD biosynthesis, tryptophan => quinolinate => NAD (module M00912, complete in this genome)]
1) L-Tryptophan => L-Formylkynurenine. L-Tryptophan + Oxygen <=> L-Formylkynurenine (R00678, EC 1.13.11.11, 1.13.11.52). Catalysed by tryptophan 2,3-dioxygenase: TDO2 (102361380); indoleamine 2,3-dioxygenase: IDO1 (102364348).
2) L-Formylkynurenine => L-Kynurenine. L-Formylkynurenine + H2O <=> Formate + L-Kynurenine (R01959, EC 3.5.1.9). Catalysed by arylformamidase: AFMID (102347585).
3) L-Kynurenine => 3-Hydroxy-L-kynurenine. L-Kynurenine + Oxygen + NADPH + H+ <=> 3-Hydroxy-L-kynurenine + NADP+ + H2O (R01960, EC 1.14.13.9). Catalysed by kynurenine 3-monooxygenase: KMO (102360747).
4) 3-Hydroxy-L-kynurenine => 3-Hydroxyanthranilate. 3-Hydroxy-L-kynurenine + H2O <=> 3-Hydroxyanthranilate + L-Alanine (R02668, EC 3.7.1.3). Catalysed by kynureninase: KYNU (102362343).
5) 3-Hydroxyanthranilate => 2-Amino-3-carboxymuconate semialdehyde. 3-Hydroxyanthranilate + Oxygen <=> 2-Amino-3-carboxymuconate semialdehyde (R02665, EC 1.13.11.6). Catalysed by 3-hydroxyanthranilate 3,4-dioxygenase: HAAO (102348971).
6) 2-Amino-3-carboxymuconate semialdehyde => Quinolinate. Quinolinate + H2O <=> 2-Amino-3-carboxymuconate semialdehyde (R04293). Non-enzymatic.
7) Quinolinate => Nicotinate D-ribonucleotide. Nicotinate D-ribonucleotide + Diphosphate + CO2 <=> Quinolinate + 5-Phospho-alpha-D-ribose 1-diphosphate (R03348, EC 2.4.2.19). Catalysed by nicotinate-nucleotide pyrophosphorylase (carboxylating): QPRT (102349042).
8) Nicotinate D-ribonucleotide => Deamino-NAD+. ATP + Nicotinate D-ribonucleotide <=> Diphosphate + Deamino-NAD+ (R03005, EC 2.7.7.1, 2.7.7.18). Catalysed by nicotinamide mononucleotide adenylyltransferase: NMNAT1 (102345974), NMNAT2 (102359364), NMNAT3 (106701768).
9) Deamino-NAD+ => NAD+. ATP + Deamino-NAD+ + L-Glutamine + H2O <=> AMP + Diphosphate + NAD+ + L-Glutamate (R00257, EC 6.3.5.1). Catalysed by NAD+ synthase (glutamine-hydrolysing): NADSYN1 (102365058).

[Ubiquinone biosynthesis, eukaryotes, 4-hydroxybenzoate + polyprenyl-PP => ubiquinone (module M00128, complete in this genome)]
1) 4-Hydroxybenzoate + all-trans-Polyprenyl diphosphate => 4-Hydroxy-3-polyprenylbenzoate. all-trans-Polyprenyl diphosphate + 4-Hydroxybenzoate <=> 4-Hydroxy-3-polyprenylbenzoate + Diphosphate (R05000, EC 2.5.1.39). Catalysed by 4-hydroxybenzoate polyprenyltransferase: COQ2 (102349772).
2) 4-Hydroxy-3-polyprenylbenzoate => 3,4-Dihydroxy-5-polyprenylbenzoate. 4-Hydroxy-3-polyprenylbenzoate + 2 Reduced [2Fe-2S] ferredoxin + Oxygen + 2 H+ <=> 3,4-Dihydroxy-5-polyprenylbenzoate + 2 Oxidized [2Fe-2S] ferredoxin + H2O (R08770, EC 1.14.15.45). Catalysed by 4-hydroxy-3-polyprenylbenzoate 5-hydroxylase / 2-methoxy-6-polyprenylphenol 4-hydroxylase: COQ6 (102357129).
3) 3,4-Dihydroxy-5-polyprenylbenzoate => 3-Methoxy-4-hydroxy-5-polyprenylbenzoate. 3,4-Dihydroxy-5-polyprenylbenzoate + S-Adenosyl-L-methionine <=> 3-Methoxy-4-hydroxy-5-polyprenylbenzoate + S-Adenosyl-L-homocysteine (R08771, EC 2.1.1.114). Catalysed by polyprenyldihydroxybenzoate methyltransferase / 3-demethylubiquinol 3-O-methyltransferase: COQ3 (102345501).
4) 3-Methoxy-4-hydroxy-5-polyprenylbenzoate => 2-Polyprenyl-6-methoxyphenol. 3-Methoxy-4-hydroxy-5-polyprenylbenzoate <=> 2-Polyprenyl-6-methoxyphenol + CO2 (R08772, EC 4.1.1.130). Catalysed by 4-hydroxy-3-methoxy-5-polyprenylbenzoate decarboxylase: COQ4 (102357163).
5) 2-Polyprenyl-6-methoxyphenol => 2-Methoxy-6-all-trans-polyprenyl-1,4-benzoquinol. 2-Polyprenyl-6-methoxyphenol + 2 Reduced [2Fe-2S] ferredoxin + Oxygen + 2 H+ <=> 2-Methoxy-6-all-trans-polyprenyl-1,4-benzoquinol + 2 Oxidized [2Fe-2S] ferredoxin + H2O (R13426, EC 1.14.15.46). Catalysed by 4-hydroxy-3-polyprenylbenzoate 5-hydroxylase / 2-methoxy-6-polyprenylphenol 4-hydroxylase: COQ6.
6) 2-Methoxy-6-all-trans-polyprenyl-1,4-benzoquinol => 5-Methoxy-2-methyl-3-(all-trans-polyprenyl)benzene-1,4-diol. S-Adenosyl-L-methionine + 2-Methoxy-6-all-trans-polyprenyl-1,4-benzoquinol <=> S-Adenosyl-L-homocysteine + 5-Methoxy-2-methyl-3-(all-trans-polyprenyl)benzene-1,4-diol (R09737, EC 2.1.1.201). Catalysed by 2-methoxy-6-polyprenyl-1,4-benzoquinol methylase: COQ5 (102357206).
7) 5-Methoxy-2-methyl-3-(all-trans-polyprenyl)benzene-1,4-diol => 2-Polyprenyl-3-methyl-6-methoxy-1,4-benzoquinone. Reaction R13456. No gene is listed for this step.
8) 2-Polyprenyl-3-methyl-6-methoxy-1,4-benzoquinone => 2-Polyprenyl-3-methyl-5-hydroxy-6-methoxy-1,4-benzoquinone. 2-Polyprenyl-3-methyl-6-methoxy-1,4-benzoquinone + NADH + Oxygen <=> 2-Polyprenyl-3-methyl-5-hydroxy-6-methoxy-1,4-benzoquinone + NAD+ + H2O (R13408, EC 1.14.13.253). Catalysed by 3-demethoxyubiquinone 3-hydroxylase (NADH): COQ7 (102359634).
9) 2-Polyprenyl-3-methyl-5-hydroxy-6-methoxy-1,4-benzoquinone => Ubiquinone. 2-Polyprenyl-3-methyl-5-hydroxy-6-methoxy-1,4-benzoquinone + S-Adenosyl-L-methionine <=> Ubiquinone + S-Adenosyl-L-homocysteine (R08781, EC 2.1.1.64). Catalysed by polyprenyldihydroxybenzoate methyltransferase / 3-demethylubiquinol 3-O-methyltransferase: COQ3.

[Adenine ribonucleotide biosynthesis, IMP => ADP,ATP (module M00049, complete in this genome)]
1) IMP => N6-(1,2-Dicarboxyethyl)-AMP. GTP + IMP + L-Aspartate <=> GDP + Orthophosphate + N6-(1,2-Dicarboxyethyl)-AMP (R01135, EC 6.3.4.4). Catalysed by adenylosuccinate synthase: 102345276, ADSS2 (102353716), ADSS1 (102358986).
2) N6-(1,2-Dicarboxyethyl)-AMP => AMP. N6-(1,2-Dicarboxyethyl)-AMP <=> Fumarate + AMP (R01083, EC 4.3.2.2). Catalysed by adenylosuccinate lyase: ADSL (102358219).
3) AMP => ADP. ATP + AMP <=> 2 ADP (R00127, EC 2.7.4.3). Catalysed by adenylate kinase: AK5 (102353905), AK2 (102358593), 102360767, AK4 (102361643), AK1 (102364105), AK7B (102364945), AK8 (102365303), 106704948; adenylate kinase: AK6 (102352338); adenylate/nucleoside-diphosphate kinase: AK9 (102349213). Alternatively: Nucleoside triphosphate + AMP <=> NDP + ADP (R00333, EC 2.7.4.10). Catalysed by nucleoside-triphosphate--adenylate kinase: AK3 (102364891).
4) ADP => ATP. ATP + NDP <=> ADP + Nucleoside triphosphate (R00331, EC 2.7.4.6). Catalysed by nucleoside-diphosphate kinase: NME3 (102347170), NME6 (102352548), NME7 (102354506), 102363061, NME4 (102367466); adenylate/nucleoside-diphosphate kinase: AK9.

[Pyrimidine ribonucleotide biosynthesis, UMP => UDP/UTP,CDP/CTP (module M00052, complete in this genome)]
1) UMP <=> UDP. ATP + UMP <=> ADP + UDP (R00158, EC 2.7.4.14). Catalysed by UMP-CMP kinase: CMPK1 (102363916); UMP-CMP kinase 2, mitochondrial: CMPK2 (102353387).
2) UDP <=> UTP. ATP + UDP <=> ADP + UTP (R00156, EC 2.7.4.6). Catalysed by nucleoside-diphosphate kinase: NME3, NME6, NME7, 102363061, NME4; adenylate/nucleoside-diphosphate kinase: AK9.
3) UTP => CTP. ATP + UTP + Ammonia <=> ADP + Orthophosphate + CTP (R00571, EC 6.3.4.2). Catalysed by CTP synthase: CTPS1 (102354146). Alternatively: ATP + UTP + L-Glutamine + H2O <=> ADP + Orthophosphate + CTP + L-Glutamate (R00573, EC 6.3.4.2). Catalysed by CTP synthase: CTPS1.
4) CTP <=> CDP. ATP + CDP <=> ADP + CTP (R00570, EC 2.7.4.6). Catalysed by nucleoside-diphosphate kinase: NME3, NME6, NME7, 102363061, NME4; adenylate/nucleoside-diphosphate kinase: AK9.

[C1-unit interconversion, eukaryotes (module M00141, complete in this genome)]
1) Tetrahydrofolate => 5,10-Methylenetetrahydrofolate. 5,10-Methylenetetrahydrofolate + Glycine + H2O <=> Tetrahydrofolate + L-Serine (R00945, EC 2.1.2.1). Catalysed by glycine hydroxymethyltransferase: SHMT1 (102353118), SHMT2 (102355076).
2) 5,10-Methylenetetrahydrofolate <=> 5,10-Methenyltetrahydrofolate. 5,10-Methylenetetrahydrofolate + NADP+ <=> 5,10-Methenyltetrahydrofolate + NADPH (R01220, EC 1.5.1.5). Catalysed by methylenetetrahydrofolate dehydrogenase (NADP+) / methenyltetrahydrofolate cyclohydrolase / formyltetrahydrofolate synthetase: MTHFD1B (102347033). Alternatively: 5,10-Methylenetetrahydrofolate + NAD+ <=> 5,10-Methenyltetrahydrofolate + NADH (R01218, EC 1.5.1.15). Catalysed by methylenetetrahydrofolate dehydrogenase(NAD+) / 5,10-methenyltetrahydrofolate cyclohydrolase: MTHFD2 (102351616), MTHFD2L (102356358).
3) 5,10-Methenyltetrahydrofolate <=> 10-Formyltetrahydrofolate. 5,10-Methenyltetrahydrofolate + H2O <=> 10-Formyltetrahydrofolate + H+ (R01655, EC 3.5.4.9). Catalysed by methylenetetrahydrofolate dehydrogenase (NADP+) / methenyltetrahydrofolate cyclohydrolase / formyltetrahydrofolate synthetase: MTHFD1B; methylenetetrahydrofolate dehydrogenase(NAD+) / 5,10-methenyltetrahydrofolate cyclohydrolase: MTHFD2, MTHFD2L.
4) 10-Formyltetrahydrofolate => Tetrahydrofolate. Tetrahydrofolate + Formate + ATP <=> ADP + Orthophosphate + 10-Formyltetrahydrofolate (R00943, EC 6.3.4.3). Catalysed by methylenetetrahydrofolate dehydrogenase (NADP+) / methenyltetrahydrofolate cyclohydrolase / formyltetrahydrofolate synthetase: MTHFD1B; monofunctional C1-tetrahydrofolate synthase, mitochondrial: MTHFD1L (102356084).

[Coenzyme A biosynthesis, pantothenate => CoA (module M00120, complete in this genome)]
1) Pantothenate => D-4'-Phosphopantothenate. ATP + Pantothenate <=> ADP + D-4'-Phosphopantothenate (R03018, EC 2.7.1.33). Catalysed by type II pantothenate kinase: PANK3 (102345468), PANK2 (102345555), PANK1B (102360532).
2) D-4'-Phosphopantothenate => (R)-4'-Phosphopantothenoyl-L-cysteine. ATP + D-4'-Phosphopantothenate + L-Cysteine <=> AMP + Diphosphate + (R)-4'-Phosphopantothenoyl-L-cysteine (R04230, EC 6.3.2.51). Catalysed by phosphopantothenate---cysteine ligase (ATP): PPCS (102354936).
3) (R)-4'-Phosphopantothenoyl-L-cysteine => Pantetheine 4'-phosphate. (R)-4'-Phosphopantothenoyl-L-cysteine <=> Pantetheine 4'-phosphate + CO2 (R03269, EC 4.1.1.36). Catalysed by phosphopantothenoylcysteine decarboxylase: PPCDC (102358375).
4) Pantetheine 4'-phosphate => Dephospho-CoA. ATP + Pantetheine 4'-phosphate <=> Diphosphate + Dephospho-CoA (R03035, EC 2.7.7.3). Catalysed by phosphopantetheine adenylyltransferase / dephospho-CoA kinase: COASY (102362220).
5) Dephospho-CoA => CoA. ATP + Dephospho-CoA <=> ADP + CoA (R00130, EC 2.7.1.24). Catalysed by phosphopantetheine adenylyltransferase / dephospho-CoA kinase: COASY.

[Molybdenum cofactor biosynthesis, GTP => molybdenum cofactor (module M00880, complete in this genome)]
1) GTP => (8S)-3',8-Cyclo-7,8-dihydroguanosine 5'-triphosphate. GTP + S-Adenosyl-L-methionine + Reduced acceptor <=> (8S)-3',8-Cyclo-7,8-dihydroguanosine 5'-triphosphate + 5'-Deoxyadenosine + L-Methionine + Acceptor (R09394, EC 4.1.99.22). Catalysed by GTP 3',8-cyclase / cyclic pyranopterin monophosphate synthase: MOCS1 (102359338).
2) (8S)-3',8-Cyclo-7,8-dihydroguanosine 5'-triphosphate => Precursor Z. (8S)-3',8-Cyclo-7,8-dihydroguanosine 5'-triphosphate + H2O <=> Precursor Z + Diphosphate (R11372, EC 4.6.1.17). Catalysed by GTP 3',8-cyclase / cyclic pyranopterin monophosphate synthase: MOCS1.
3) Precursor Z => Molybdopterin. Precursor Z + 2 Thiocarboxy-[sulfur-carrier protein] <=> Molybdopterin + 2 Sulfur-carrier protein (R09395, EC 2.8.1.12). Catalysed by molybdopterin synthase catalytic subunit: 102354338.
4) Molybdopterin => Adenylated molybdopterin. ATP + Molybdopterin <=> Diphosphate + Adenylated molybdopterin (R09726, EC 2.7.7.75). Catalysed by gephyrin: GPHN (102346974).
5) Adenylated molybdopterin => Molybdoenzyme molybdenum cofactor. Adenylated molybdopterin + Molybdate <=> Molybdoenzyme molybdenum cofactor + AMP + H2O (R09735, EC 2.10.1.1). Catalysed by gephyrin: GPHN.

[Lipoic acid biosynthesis, animals and bacteria, octanoyl-ACP => dihydrolipoyl-H => dihydrolipoyl-E2 (module M00883, complete in this genome)]
1) Octanoyl-[acp] => [Glycine cleavage system H]-N6-octanoyl-L-lysine. Octanoyl-[acp] + Glycine cleavage system H <=> [Glycine cleavage system H]-N6-octanoyl-L-lysine + Acyl-carrier protein (R12428, EC 2.3.1.181). Catalysed by lipoyl(octanoyl) transferase 2: LIPT2 (102365901).
2) [Glycine cleavage system H]-N6-octanoyl-L-lysine => Dihydrolipoylprotein. [Glycine cleavage system H]-N6-octanoyl-L-lysine + [Fe-S] cluster scaffold protein carrying a [4Fe-4S]2+ cluster + 2 S-Adenosyl-L-methionine + 2 Reduced [2Fe-2S] ferredoxin + 8 H+ <=> Dihydrolipoylprotein + [Fe-S] cluster scaffold protein + 2 Hydrogen sulfide + 4 Fe2+ + 2 L-Methionine + 2 5'-Deoxyadenosine + 2 Oxidized [2Fe-2S] ferredoxin (R12424, EC 2.8.1.8). Catalysed by lipoyl synthase: LIAS (102357223).
3) Dihydrolipoylprotein => Enzyme N6-(dihydrolipoyl)lysine. Dihydrolipoylprotein + Lipoyl-carrier protein E2 <=> Glycine cleavage system H + Enzyme N6-(dihydrolipoyl)lysine (R12432, EC 2.3.1.204). Catalysed by lipoyltransferase 1: LIPT1 (102361188).

[Glutathione biosynthesis, glutamate => glutathione (module M00118, complete in this genome)]
1) L-Glutamate => gamma-L-Glutamyl-L-cysteine. ATP + L-Glutamate + L-Cysteine <=> ADP + Orthophosphate + gamma-L-Glutamyl-L-cysteine (R00894, EC 6.3.2.2). Catalysed by glutamate---cysteine ligase catalytic subunit: GCLC (102364784); glutamate---cysteine ligase regulatory subunit: GCLM (102358438).
2) gamma-L-Glutamyl-L-cysteine => Glutathione. ATP + gamma-L-Glutamyl-L-cysteine + Glycine <=> ADP + Orthophosphate + Glutathione (R00497, EC 6.3.2.3). Catalysed by glutathione synthase: GSS (102346941).

[Ascorbate biosynthesis, animals, glucose-1P => ascorbate (module M00129, partly present)]
1) D-Glucose 1-phosphate => UDP-glucose. UTP + D-Glucose 1-phosphate <=> Diphosphate + UDP-glucose (R00289, EC 2.7.7.9). Catalysed by UTP--glucose-1-phosphate uridylyltransferase: UGP2B (102357057).
2) UDP-glucose => UDP-glucuronate. UDP-glucose + H2O + 2 NAD+ <=> UDP-glucuronate + 2 NADH + 2 H+ (R00286, EC 1.1.1.22). Catalysed by UDPglucose 6-dehydrogenase: 102354271, UGDH (102356810).
3) UDP-glucuronate => beta-D-Glucuronoside. UDP-glucuronate + ROH <=> UDP + beta-D-Glucuronoside (R01383, EC 2.4.1.17). Catalysed by glucuronosyltransferase: 102346260, 102355099, 102355362, UGT1A1 (102359498).
4) beta-D-Glucuronoside => D-Glucuronate. H2O + beta-D-Glucuronoside <=> D-Glucuronate + Alcohol (R01478, EC 3.2.1.31). Catalysed by beta-glucuronidase: GUSB (102367447).
5) D-Glucuronate => L-Gulonate. L-Gulonate + NADP+ <=> D-Glucuronate + NADPH + H+ (R01481, EC 1.1.1.2). Catalysed by alcohol dehydrogenase (NADP+): AKR1A1A (102347995), AKR1A1B (102356304).
6) L-Gulonate => L-Gulono-1,4-lactone. L-Gulono-1,4-lactone + H2O <=> L-Gulonate (R02933, EC 3.1.1.17). Catalysed by gluconolactonase: RGN (102359731).
7) L-Gulono-1,4-lactone => Ascorbate. Reaction R03184 then R00647 or R10053. No gene is listed for this step.

[De novo pyrimidine biosynthesis, glutamine (+ PRPP) => UMP (module M00051, partly present)]
1) L-Glutamine => Carbamoyl phosphate. 2 ATP + L-Glutamine + HCO3- + H2O <=> 2 ADP + Orthophosphate + L-Glutamate + Carbamoyl phosphate (R00575, EC 6.3.5.5). Catalysed by carbamoyl-phosphate synthase / aspartate carbamoyltransferase / dihydroorotase: CAD (102353472).
2) Carbamoyl phosphate => N-Carbamoyl-L-aspartate. Carbamoyl phosphate + L-Aspartate <=> Orthophosphate + N-Carbamoyl-L-aspartate (R01397, EC 2.1.3.2). Catalysed by carbamoyl-phosphate synthase / aspartate carbamoyltransferase / dihydroorotase: CAD.
3) N-Carbamoyl-L-aspartate => (S)-Dihydroorotate. (S)-Dihydroorotate + H2O <=> N-Carbamoyl-L-aspartate (R01993, EC 3.5.2.3). Catalysed by carbamoyl-phosphate synthase / aspartate carbamoyltransferase / dihydroorotase: CAD.
4) (S)-Dihydroorotate => Orotate. (S)-Dihydroorotate + Quinone <=> Orotate + Hydroquinone (R01868, EC 1.3.5.2). Catalysed by dihydroorotate dehydrogenase: DHODH (102358581).
5) Orotate + 5-Phospho-alpha-D-ribose 1-diphosphate => Orotidine 5'-phosphate. Orotidine 5'-phosphate + Diphosphate <=> Orotate + 5-Phospho-alpha-D-ribose 1-diphosphate (R01870, EC 2.4.2.10). Catalysed by uridine monophosphate synthetase: 102355832, UMPS (102359046).
6) Orotidine 5'-phosphate => UMP. Orotidine 5'-phosphate <=> UMP + CO2 (R00965, EC 4.1.1.23). Catalysed by uridine monophosphate synthetase: 102355832, UMPS.

[Heme biosynthesis, bacteria, glutamyl-tRNA => coproporphyrin III => heme (module M00926, partly present)]
1) L-Glutamyl-tRNA(Glu) => (S)-4-Amino-5-oxopentanoate. Reaction R04109. No gene is listed for this step.
2) (S)-4-Amino-5-oxopentanoate => 5-Aminolevulinate. Reaction R02272. No gene is listed for this step.
3) 5-Aminolevulinate => Porphobilinogen. Reaction R00036 (ALAD), as in step 2 of module M00868.
4) Porphobilinogen => Hydroxymethylbilane. Reaction R00084 (HMBSA), as in step 3 of module M00868.
5) Hydroxymethylbilane => Uroporphyrinogen III. Reaction R03165 (UROS), as in step 4 of module M00868.
6) Uroporphyrinogen III => Coproporphyrinogen III. Reaction R03197 (UROD), as in step 5 of module M00868.
7) Coproporphyrinogen III => Coproporphyrin III. Coproporphyrinogen III + 3 Oxygen <=> Coproporphyrin III + 3 Hydrogen peroxide (R04178, EC 1.3.3.15). Catalysed by protoporphyrinogen/coproporphyrinogen III oxidase: PPOX.
8) Coproporphyrin III => Fe-coproporphyrin III. Fe-coproporphyrin III + 2 H+ <=> Coproporphyrin III + Fe2+ (R11329, EC 4.99.1.9). Catalysed by protoporphyrin/coproporphyrin ferrochelatase: FECH.
9) Fe-coproporphyrin III => Heme. Reaction R11522. No gene is listed for this step.

[NAD biosynthesis, aspartate => quinolinate => NAD (module M00115, partly present)]
1) L-Aspartate => Iminoaspartate. L-Aspartate + NAD+ <=> Iminoaspartate + NADH + H+ (R07410, EC 1.4.1.21). Catalysed by aspartate dehydrogenase: ASPDH (102359378). Alternatively: L-Aspartate + NADP+ <=> Iminoaspartate + NADPH + H+ (R07407, EC 1.4.1.21). Catalysed by aspartate dehydrogenase: ASPDH.
2) Iminoaspartate => Quinolinate. Reaction R04292. No gene is listed for this step.
3) Quinolinate => Nicotinate D-ribonucleotide. Reaction R03348 (QPRT), as in step 7 of module M00912.
4) Nicotinate D-ribonucleotide => Deamino-NAD+. Reaction R03005 (NMNAT1, NMNAT2, NMNAT3), as in step 8 of module M00912.
5) Deamino-NAD+ => NAD+. Reaction R00257 (NADSYN1), as in step 9 of module M00912.

[Lipoic acid biosynthesis, plants and bacteria, octanoyl-ACP => dihydrolipoyl-E2/H (module M00881, partly present)]
1) Octanoyl-[acp] => [Lipoyl-carrier protein E2]-N6-octanoyl-L-lysine. Octanoyl-[acp] + Lipoyl-carrier protein E2 <=> [Lipoyl-carrier protein E2]-N6-octanoyl-L-lysine + Acyl-carrier protein (R12427, EC 2.3.1.181). Catalysed by lipoyltransferase 1: LIPT1.
2) [Lipoyl-carrier protein E2]-N6-octanoyl-L-lysine => Enzyme N6-(dihydrolipoyl)lysine. [Lipoyl-carrier protein E2]-N6-octanoyl-L-lysine + [Fe-S] cluster scaffold protein carrying a [4Fe-4S]2+ cluster + 2 S-Adenosyl-L-methionine + 2 Reduced [2Fe-2S] ferredoxin + 8 H+ <=> Enzyme N6-(dihydrolipoyl)lysine + [Fe-S] cluster scaffold protein + 2 Hydrogen sulfide + 4 Fe2+ + 2 L-Methionine + 2 5'-Deoxyadenosine + 2 Oxidized [2Fe-2S] ferredoxin (R12423, EC 2.8.1.8). Catalysed by lipoyl synthase: LIAS.
3) From the substrate of step 1: Octanoyl-[acp] => [Glycine cleavage system H]-N6-octanoyl-L-lysine. Reaction R12428 (LIPT2), as in step 1 of module M00883.
4) [Glycine cleavage system H]-N6-octanoyl-L-lysine => Dihydrolipoylprotein. Reaction R12424 (LIAS), as in step 2 of module M00883.

[Further reactions]
* L-Glutamate => L-Glutamyl-tRNA(Glu). tRNA(Glu) + L-Glutamate + ATP <=> L-Glutamyl-tRNA(Glu) + Diphosphate + AMP (R05578, EC 6.1.1.17). Catalysed by glutamyl-tRNA synthetase: EARS2 (102358039); bifunctional glutamyl/prolyl-tRNA synthetase: EPRS1 (102352495).
* Malonyl-[acp] methyl ester => 3-Ketoglutaryl-[acp] methyl ester. Malonyl-[acp] methyl ester + Malonyl-[acyl-carrier protein] <=> 3-Ketoglutaryl-[acp] methyl ester + CO2 + Acyl-carrier protein (R10115, EC 2.3.1.179). Catalysed by 3-oxoacyl-[acyl-carrier-protein] synthase II: OXSM (102347281).
* Glutaryl-[acp] methyl ester => 3-Ketopimeloyl-[acp] methyl ester. Glutaryl-[acp] methyl ester + Malonyl-[acyl-carrier protein] <=> 3-Ketopimeloyl-[acp] methyl ester + CO2 + Acyl-carrier protein (R10119, EC 2.3.1.179). Catalysed by 3-oxoacyl-[acyl-carrier-protein] synthase II: OXSM.
* Riboflavin => FMN. ATP + Riboflavin <=> ADP + FMN (R00549, EC 2.7.1.26). Catalysed by riboflavin kinase: RFK (102356712).
* FMN => FAD. ATP + FMN <=> Diphosphate + FAD (R00161, EC 2.7.7.2). Catalysed by FAD synthetase: FLAD1 (102359070).
* 5-Methoxy-2-methyl-3-(all-trans-polyprenyl)benzene-1,4-diol => 3-Demethylubiquinol. 5-Methoxy-2-methyl-3-(all-trans-polyprenyl)benzene-1,4-diol + Reduced acceptor + Oxygen <=> 3-Demethylubiquinol + Acceptor + H2O (R12067, EC 1.14.99.60). Catalysed by 3-demethoxyubiquinol 3-hydroxylase: COQ7.
* Cob(II)yrinate a,c diamide => Adenosyl cobyrinate a,c diamide. 2 ATP + 2 Cob(II)yrinate a,c diamide + [Reduced NADPH---hemoprotein reductase] <=> 2 Triphosphate + 2 Adenosyl cobyrinate a,c diamide + [Oxidized NADPH---hemoprotein reductase] (R12184, EC 2.5.1.17). Catalysed by cob(I)alamin adenosyltransferase: MMAB (102350649).
* D-Fructose 6-phosphate => D-Mannose 6-phosphate. D-Mannose 6-phosphate <=> D-Fructose 6-phosphate (R00772, EC 5.3.1.8). Catalysed by mannose-6-phosphate isomerase: MPI (102356721).
* D-Mannose 6-phosphate <=> D-Mannose 1-phosphate (R01818, EC 5.4.2.8). Catalysed by phosphomannomutase: PMM2 (102354737), PMM1 (102356415).
* D-Mannose 1-phosphate => GDP-mannose. GTP + D-Mannose 1-phosphate <=> Diphosphate + GDP-mannose (R00885, EC 2.7.7.13). Catalysed by mannose-1-phosphate guanylyltransferase: GMPPB (102359278), GMPPAA (102363205).
* Dihydropteroate => Dihydrofolate. ATP + Dihydropteroate + L-Glutamate <=> ADP + Orthophosphate + Dihydrofolate (R02237, EC 6.3.2.17). Catalysed by folylpolyglutamate synthase: FPGS (102366080).
* Dihydrofolate <=> Tetrahydrofolate. Tetrahydrofolate + NAD+ <=> Dihydrofolate + NADH + H+ (R00936, EC 1.5.1.3). Catalysed by dihydrofolate reductase: ZGC:153031 (102346348), DHFR (102350992).
* Dihydrofolate <=> Tetrahydrofolate. Tetrahydrofolate + NADP+ <=> Dihydrofolate + NADPH + H+ (R00939, EC 1.5.1.3). Catalysed by dihydrofolate reductase: ZGC:153031, DHFR.
* 2-Oxo-3-hydroxy-4-phosphobutanoate <=> O-Phospho-4-hydroxy-L-threonine. O-Phospho-4-hydroxy-L-threonine + 2-Oxoglutarate <=> 2-Oxo-3-hydroxy-4-phosphobutanoate + L-Glutamate (R05085, EC 2.6.1.52). Catalysed by phosphoserine aminotransferase: PSAT1 (102345272), 102346076, 102359147, 102360660, 102367639.
* Pyridoxine phosphate => Pyridoxal phosphate. Pyridoxine phosphate + Oxygen <=> Hydrogen peroxide + Pyridoxal phosphate (R00278, EC 1.4.3.5). Catalysed by pyridoxamine 5'-phosphate oxidase: PNPO (102362028).
* Thiamin monophosphate => Thiamine. Thiamin monophosphate + H2O <=> Thiamine + Orthophosphate (R02135, EC 3.1.3.1). Catalysed by alkaline phosphatase: ALPL (102351723), ALPI (102353981), 102354239, ALP3 (102366786).
* Thiamine => Thiamin diphosphate. ATP + Thiamine <=> AMP + Thiamin diphosphate (R00619, EC 2.7.6.2). Catalysed by thiamine pyrophosphokinase: TPK1 (102349655).
* L-Valine <=> 3-Methyl-2-oxobutanoic acid. L-Valine + 2-Oxoglutarate <=> 3-Methyl-2-oxobutanoic acid + L-Glutamate (R01214, EC 2.6.1.42). Catalysed by branched-chain amino acid aminotransferase: BCAT1 (102351044), BCAT2 (102365536).
* 3-Aminopropanal => beta-Alanine. 3-Aminopropanal + NAD+ + H2O <=> beta-Alanine + NADH + H+ (R00904, EC 1.2.1.3). Catalysed by aldehyde dehydrogenase (NAD+): ALDH3A2B (102356170), ALDH1B1 (102356628), ALDH16A1 (102358499), ALDH2 (102360306).
* 7,8-Dihydroneopterin 3'-triphosphate => 7,8-Dihydroneopterin. 7,8-Dihydroneopterin 3'-triphosphate + 3 H2O <=> 7,8-Dihydroneopterin + 3 Orthophosphate (R04620, EC 3.1.3.1). Catalysed by alkaline phosphatase: ALPL, ALPI, 102354239, ALP3.
* Phylloquinol => Vitamin K1 epoxide. Gla protein + Vitamin K1 epoxide + H2O <=> Gla protein precursor + Phylloquinol + CO2 + Oxygen (R05144, EC 4.1.1.90). Catalysed by vitamin K-dependent gamma-carboxylase: GGCX (102360484).
* Vitamin K1 epoxide => Phylloquinone. Phylloquinone + Oxidized dithiothreitol + H2O <=> Vitamin K1 epoxide + Dithiothreitol (R03511, EC 1.17.4.4). Catalysed by vitamin-K-epoxide reductase (warfarin-sensitive): VKORC1L1 (102345266), 102357927.
* Phylloquinone => Phylloquinol. Phylloquinone + NADH + H+ <=> Phylloquinol + NAD+ (R03816, EC 1.6.5.2). Catalysed by NAD(P)H dehydrogenase (quinone): NQO1 (102351713).
* Heme => Heme O. Heme + H2O + trans,trans-Farnesyl diphosphate <=> Heme O + Diphosphate (R07411, EC 2.5.1.141). Catalysed by heme o synthase: COX10 (102360192).
* Heme O => Heme A. Heme O + H2O + 2 Acceptor <=> Heme A + 2 Reduced acceptor (R07412, EC 1.17.99.9). Catalysed by heme a synthase: COX15 (102358857).
* GTP => 7,8-Dihydroneopterin 3'-triphosphate. GTP + H2O <=> 7,8-Dihydroneopterin 3'-triphosphate + Formate (R00424, EC 3.5.4.16). Catalysed by GTP cyclohydrolase IA: GCH2 (102359447), GCH1 (102363256).
* 7,8-Dihydroneopterin 3'-triphosphate => 6-Pyruvoyltetrahydropterin. 7,8-Dihydroneopterin 3'-triphosphate <=> 6-Pyruvoyltetrahydropterin + Triphosphate (R04286, EC 4.2.3.12). Catalysed by 6-pyruvoyltetrahydropterin/6-carboxytetrahydropterin synthase: PTS (102364321).
* 6-Pyruvoyltetrahydropterin => Tetrahydrobiopterin. Tetrahydrobiopterin + 2 NADP+ <=> 6-Pyruvoyltetrahydropterin + 2 NADPH + 2 H+ (R08208, EC 1.1.1.153). Catalysed by sepiapterin reductase: 102345265, SPRA (102356207).
* Menaquinol => 2,3-Epoxymenaquinone. 2,3-Epoxymenaquinone + Gla protein + H2O <=> Menaquinol + Gla protein precursor + CO2 + Oxygen (R09991, EC 4.1.1.90). Catalysed by vitamin K-dependent gamma-carboxylase: GGCX.
* 2,3-Epoxymenaquinone => Menaquinone. 2,3-Epoxymenaquinone + Dithiothreitol <=> Menaquinone + Oxidized dithiothreitol + H2O (R09992, EC 1.17.4.4). Catalysed by vitamin-K-epoxide reductase (warfarin-sensitive): VKORC1L1, 102357927.
* Menaquinone => Menaquinol. Menaquinone + H+ + NADH <=> Menaquinol + NAD+ (R02964, EC 1.6.5.2). Catalysed by NAD(P)H dehydrogenase (quinone): NQO1.
* NAD+ => NADP+. ATP + NAD+ <=> ADP + NADP+ (R00104, EC 2.7.1.23). Catalysed by NAD+ kinase: NADK2 (102355852), NADKB (102360556), NADKA (106705106).
* Dihydrofolate <=> Folate. Dihydrofolate + NAD+ <=> Folate + NADH + H+ (R02235, EC 1.5.1.3). Catalysed by dihydrofolate reductase: ZGC:153031, DHFR.
* Folate => Tetrahydrofolate. Tetrahydrofolate + 2 NAD+ <=> Folate + 2 NADH + 2 H+ (R00937, EC 1.5.1.3). Catalysed by dihydrofolate reductase: ZGC:153031, DHFR.
* Tetrahydrofolate <=> THF-L-glutamate. ATP + Tetrahydrofolate + L-Glutamate <=> ADP + Orthophosphate + THF-L-glutamate (R00942, EC 6.3.2.17). Catalysed by folylpolyglutamate synthase: FPGS.
* Folate => Tetrahydrofolate. Tetrahydrofolate + 2 NADP+ <=> Folate + 2 NADPH + 2 H+ (R00940, EC 1.5.1.3). Catalysed by dihydrofolate reductase: ZGC:153031, DHFR.
* Dihydrofolate <=> Folate. Dihydrofolate + NADP+ <=> Folate + NADPH + H+ (R02236, EC 1.5.1.3). Catalysed by dihydrofolate reductase: ZGC:153031, DHFR.
* Enzyme N6-(dihydrolipoyl)lysine <=> Enzyme N6-(lipoyl)lysine. Enzyme N6-(dihydrolipoyl)lysine + NAD+ <=> Enzyme N6-(lipoyl)lysine + NADH + H+ (R07618, EC 1.8.1.4). Catalysed by dihydrolipoyl dehydrogenase: DLDH (102356534).
* beta-Carotene => Retinal. beta-Carotene + Oxygen <=> 2 Retinal (R00032, EC 1.13.11.63). Catalysed by beta-carotene 15,15'-dioxygenase: BCO1 (102362963).
* Pyridoxal <=> Pyridoxal phosphate. Pyridoxal phosphate + H2O <=> Pyridoxal + Orthophosphate (R00173, EC 3.1.3.74). Catalysed by pyridoxal phosphatase: PDXP (102351909); pyridoxal phosphate phosphatase PHOSPHO2: PHOSPHO2 (102350970).
* Pyridoxal <=> Pyridoxal phosphate. ATP + Pyridoxal <=> ADP + Pyridoxal phosphate (R00174, EC 2.7.1.35). Catalysed by pyridoxine kinase: PDXK (102366161).
* L-Methionine => S-Adenosyl-L-methionine. Orthophosphate + Diphosphate + S-Adenosyl-L-methionine <=> ATP + L-Methionine + H2O (R00177, EC 2.5.1.6). Catalysed by S-adenosylmethionine synthetase: MAT2B (102346116), MAT2AA (102360744), MAT1A (102361022).
* Nicotinate => Nicotinate D-ribonucleotide. Nicotinate D-ribonucleotide + Diphosphate + ADP + Orthophosphate <=> Nicotinate + 5-Phospho-alpha-D-ribose 1-diphosphate + ATP + H2O + H+ (R01724, EC 6.3.4.21). Catalysed by nicotinate phosphoribosyltransferase: NAPRT (102365894).
* Cob(I)alamin => Cobamide coenzyme. ATP + Cob(I)alamin <=> Triphosphate + Cobamide coenzyme (R01492, EC 2.5.1.17). Catalysed by cob(I)alamin adenosyltransferase: MMAB.
* Pyridoxine <=> Pyridoxine phosphate. ATP + Pyridoxine <=> ADP + Pyridoxine phosphate (R01909, EC 2.7.1.35). Catalysed by pyridoxine kinase: PDXK.
* Pyridoxine <=> Pyridoxine phosphate. Pyridoxine + Orthophosphate <=> Pyridoxine phosphate + H2O (R01911, EC 3.1.3.74). Catalysed by pyridoxal phosphatase: PDXP; pyridoxal phosphate phosphatase PHOSPHO2: PHOSPHO2.
* 3-(4-Hydroxyphenyl)pyruvate => Homogentisate. 3-(4-Hydroxyphenyl)pyruvate + Oxygen <=> Homogentisate + CO2 (R02521, EC 1.13.11.27). Catalysed by 4-hydroxyphenylpyruvate dioxygenase: HPD (102363453), HPDA (102364955).
* L-Cysteine => [Enzyme]-S-sulfanylcysteine. [Enzyme]-cysteine + L-Cysteine <=> [Enzyme]-S-sulfanylcysteine + L-Alanine (R07460, EC 2.8.1.7). Catalysed by cysteine desulfurase: NFS1 (102356707).
* Retinol <=> Retinal. Retinol + NADP+ <=> Retinal + NADPH + H+ (R08379, EC 1.1.1.300). Catalysed by short-chain dehydrogenase/reductase 3: DHRS3B (102361459); retinol dehydrogenase 13: RDH13 (102347732).
* 7,8-Dihydrobiopterin => Tetrahydrobiopterin. Tetrahydrobiopterin + NADP+ <=> 7,8-Dihydrobiopterin + NADPH + H+ (R11765, EC 1.5.1.3). Catalysed by dihydrofolate reductase: ZGC:153031, DHFR.
* THF-polyglutamate <=> THF-polyglutamate. ATP + THF-polyglutamate(n) + L-Glutamate <=> ADP + Orthophosphate + THF-polyglutamate(n+1) (R04241, EC 6.3.2.17). Catalysed by folylpolyglutamate synthase: FPGS.
* THF-polyglutamate => Tetrahydrofolate. THF-polyglutamate + (n-1) H2O <=> Tetrahydrofolate + (n-1) L-Glutamate (R04242, EC 3.4.19.9). Catalysed by gamma-glutamyl hydrolase: ZGC:171566 (102357327).

[Modules complete in this genome]
* Ubiquinone biosynthesis, eukaryotes, 4-hydroxybenzoate + polyprenyl-PP => ubiquinone (M00128)
* Adenine ribonucleotide biosynthesis, IMP => ADP,ATP (M00049)
* Pyrimidine ribonucleotide biosynthesis, UMP => UDP/UTP,CDP/CTP (M00052)
* C1-unit interconversion, eukaryotes (M00141)
* Glutathione biosynthesis, glutamate => glutathione (M00118)
* Coenzyme A biosynthesis, pantothenate => CoA (M00120)
* Heme biosynthesis, animals and fungi, glycine => heme (M00868)
* Tetrahydrobiopterin biosynthesis, GTP => BH4 (M00842)
* Lipoic acid biosynthesis, eukaryotes, octanoyl-ACP => dihydrolipoyl-H (M00882)
* Lipoic acid biosynthesis, animals and bacteria, octanoyl-ACP => dihydrolipoyl-H => dihydrolipoyl-E2 (M00883)
* Molybdenum cofactor biosynthesis, GTP => molybdenum cofactor (M00880)
* NAD biosynthesis, tryptophan => quinolinate => NAD (M00912)
